# Sulfur metabolism - Sphingomonas sp. MM-1
KEGG pathway sphm00920
Organism: Sphingomonas sp. MM-1 (Prokaryotes > Bacteria > Alphaproteobacteria > Sphingomonas)
Genes are placed on KEGG's reference pathway by orthology. The organism may not use every step.
Class: Metabolism > Energy metabolism

Cysteine biosynthesis, serine => cysteine (module M00021, complete in this genome):
1) L-Serine => O-Acetyl-L-serine. L-Serine + Acetyl-CoA <=> O-Acetyl-L-serine + CoA (R00586, EC 2.3.1.30). Catalysed by serine O-acetyltransferase: G432_01560, G432_13325, G432_17385.
2) O-Acetyl-L-serine + Hydrogen sulfide => L-Cysteine. O-Acetyl-L-serine + Hydrogen sulfide <=> L-Cysteine + Acetate (R00897, EC 2.5.1.47). Catalysed by cysteine synthase: G432_05610, G432_03700.

Assimilatory sulfate reduction, sulfate => H2S (module M00176, partly present):
1) Sulfate <=> Adenylyl sulfate. ATP + Sulfate <=> Diphosphate + Adenylyl sulfate (R00529, EC 2.7.7.4). Catalysed by bifunctional enzyme CysN/CysC: G432_17725; sulfate adenylyltransferase subunit 2: G432_17720.
2) Adenylyl sulfate => 3'-Phosphoadenylyl sulfate. ATP + Adenylyl sulfate <=> ADP + 3'-Phosphoadenylyl sulfate (R00509, EC 2.7.1.25). Catalysed by bifunctional enzyme CysN/CysC: G432_17725.
3) 3'-Phosphoadenylyl sulfate => Sulfite. Thioredoxin + 3'-Phosphoadenylyl sulfate <=> Thioredoxin disulfide + Sulfite + Adenosine 3',5'-bisphosphate (R02021, EC 1.8.4.8). Catalysed by phosphoadenosine phosphosulfate reductase: G432_18225.
4) Sulfite <=> Hydrogen sulfide. Hydrogen sulfide + 3 NADP+ + 3 H2O <=> Sulfite + 3 NADPH + 3 H+ (R00858, EC 1.8.1.2). Catalysed by sulfite reductase (NADPH) hemoprotein beta-component: G432_19990, G432_18235.

Dimethylsulfoniopropionate (DMSP) degradation, demethylation pathway, DMSP => methanethiol (module M00990, partly present):
1) S,S-Dimethyl-beta-propiothetin => 3-(Methylthio)propanoate. Reaction R10333. No gene is listed for this step.
2) 3-(Methylthio)propanoate => 3-(Methylthio)propanoyl-CoA. ATP + 3-(Methylthio)propanoate + CoA <=> AMP + Diphosphate + 3-(Methylthio)propanoyl-CoA (R10820, EC 6.2.1.44). Catalysed by 3-(methylthio)propionyl---CoA ligase: G432_07400.
3) 3-(Methylthio)propanoyl-CoA => 3-(Methylthio)acryloyl-CoA. 3-(Methylthio)propanoyl-CoA + Acceptor <=> 3-(Methylthio)acryloyl-CoA + Reduced acceptor (R11130, EC 1.3.99.41). Catalysed by 3-(methylsulfanyl)propanoyl-CoA dehydrogenase: G432_01200, G432_18060, G432_01015.
4) 3-(Methylthio)acryloyl-CoA => Methanethiol + Acetaldehyde. Reaction R10936. No gene is listed for this step.

Further reactions:
* 3'-Phosphoadenylyl sulfate => Adenylyl sulfate. 3'-Phosphoadenylyl sulfate + H2O <=> Adenylyl sulfate + Orthophosphate (R00508, EC 3.1.3.7). Catalysed by 3'(2'), 5'-bisphosphate nucleotidase: G432_17730.
* O-Succinyl-L-homoserine + Hydrogen sulfide => Succinate + L-Homocysteine. O-Succinyl-L-homoserine + Hydrogen sulfide <=> L-Homocysteine + Succinate (R01288, EC 2.5.1.48, 2.5.1.-). Catalysed by cystathionine gamma-synthase: G432_20080, G432_20200; O-succinylhomoserine sulfhydrylase: G432_02230.
* Hydrogen sulfide => Polysulfide. n Hydrogen sulfide + n Quinone <=> Polysulfide + n Hydroquinone (R10152, EC 1.8.5.4). Catalysed by sulfide:quinone oxidoreductase: G432_21025.
* Thiosulfate => Sulfite. Thiosulfate + Cyanide ion <=> Sulfite + Thiocyanate (R01931, EC 2.8.1.1). Catalysed by thiosulfate/3-mercaptopyruvate sulfurtransferase: G432_09765.
* L-Homoserine => O-Succinyl-L-homoserine. Succinyl-CoA + L-Homoserine <=> CoA + O-Succinyl-L-homoserine (R01777, EC 2.3.1.46). Catalysed by homoserine O-succinyltransferase/O-acetyltransferase: G432_01935.
* Alkanesulfonate => Sulfite. Alkanesulfonate + Reduced FMN + Oxygen <=> Aldehyde + FMN + Sulfite + H2O (R07210, EC 1.14.14.5). Catalysed by FMN reductase: G432_17415; alkanesulfonate monooxygenase: G432_15800, G432_15805.
* Methanesulfonic acid => Sulfite. Methanesulfonic acid + Reduced FMN + Oxygen <=> FMN + Sulfite + H2O + Formaldehyde (R10206, EC 1.14.14.34, 1.14.14.5). Catalysed by FMN reductase: G432_17415; alkanesulfonate monooxygenase: G432_15800, G432_15805.

Other genes on the map:
* G432_04390: sulfate ABC transporter substrate-binding protein [K23163]
* G432_04385: sulfate ABC transporter permease [K02046]
* G432_04380: sulfate ABC transporter, inner membrane subunit CysW [K02047]
* G432_04375: ABC transporter, sulfate transport ATP-binding protein [K02045; EC 7.3.2.3]
* G432_15775: nitrate/sulfonate/bicarbonate ABC transporter periplasmic ligand-binding protein [K15553]
* G432_15780: binding-protein-dependent transport system inner membrane protein [K15554]
* G432_15785: binding-protein-dependent transport systems inner membrane component [K15554]
* G432_15790: ABC transporter ATP-binding protein [K15555; EC 7.6.2.14]

Modules complete in this genome:
* Cysteine biosynthesis, serine => cysteine (M00021)
